De Novo Triacylglycerol Biosynthesis TG(20:3(8Z,11Z,14Z)/24:1(15Z)/18:3(9Z,12Z,15Z)) (PW162430)

Organism: Bos taurus
Category: Metabolic
Propagated by homology from PW036154

Description:
A triglyceride (TG, triacylglycerol, TAG, or triacylglyceride) is an ester derived from glycerol and three fatty acids. Triglycerides are the main constituents of body fat in humans and other animals, as well as vegetable fat. They are also present in the blood to enable the bidirectional transference of adipose fat and blood glucose from the liver, and are a major component of human skin oils. (Wikipedia) De novo biosynthesis of triglycerides is also known as the phosphatidic acid pathway, and it is mainly associated with the liver and adipose tissue. All membrane-localized enzymes are coloured dark green in the image. First, dihydroxyacetone phosphate (or glycerone phosphate) from glycolysis is used by the cytosolic enzyme glycerol-3-phosphate dehydrogenase [NAD(+)] to synthesize sn-glycerol 3-phosphate. Second, the mitochondrial outer membrane enzyme glycerol-3-phosphate acyltransferase esterifies an acyl-group to the sn-1 position of sn-glycerol 3-phosphate to form 1-acyl-sn-glycerol 3-phosphate (lysophosphatidic acid or LPA). The next three steps are localized to the endoplasmic reticulum membrane. The enzyme 1-acyl-sn-glycerol-3-phosphate acyltransferase converts LPA into phosphatidic acid (1,2-diacyl-sn-glycerol 3-phosphate) by esterifying an acyl-group to the sn-2 position of the glycerol backbone. Next, magnesium-dependent phosphatidate phosphatase catalyzes the conversion of phosphatidic acid into diacylglycerol. Last, the enzyme diacylglycerol O-acyltransferase synthesizes triacylglycerol from diacylglycerol and a fatty acyl-CoA.

Reactions among these elements:
1. Dihydroxyacetone phosphate + NADH => Glycerol 3-phosphate + NAD; enzyme: Glycerol-3-phosphate dehydrogenase [NAD(+)], cytoplasmic (GPD1)
2. Dihomo-γ-Linolenoyl-CoA + Glycerol 3-phosphate => Coenzyme A + LysoPA(20:3(8Z,11Z,14Z)/0:0); enzyme: Glycerol-3-phosphate acyltransferase (GNPAT)
3. LysoPA(20:3(8Z,11Z,14Z)/0:0) + Nervonoyl-CoA => Coenzyme A + PA(20:3(8Z,11Z,14Z)/24:1(15Z)); enzyme: 1-Acyl-sn-glycerol-3-phosphate acyltransferase (AGPAT1)
4. PA(20:3(8Z,11Z,14Z)/24:1(15Z)) + Water => DG(20:3(8Z,11Z,14Z)/24:1(15Z)/0:0) + Phosphate; enzyme: Phosphatidate phosphatase
5. DG(20:3(8Z,11Z,14Z)/24:1(15Z)/0:0) + α-Linolenoyl-CoA => TG(20:3(8Z,11Z,14Z)/24:1(15Z)/18:3(9Z,12Z,15Z)) + Coenzyme A; enzyme: Diacylglycerol O-acyltransferase

Proteins:
Glycerol-3-phosphate dehydrogenase [NAD(+)], cytoplasmic (GPD1, Q5EA88)

Metabolites:
Coenzyme A; DG(20:3(8Z,11Z,14Z)/24:1(15Z)/0:0); Dihomo-γ-Linolenoyl-CoA; Dihydroxyacetone phosphate; Glycerol 3-phosphate; Hydrogen Ion; LysoPA(20:3(8Z,11Z,14Z)/0:0); NAD; NADH; Nervonoyl-CoA; PA(20:3(8Z,11Z,14Z)/24:1(15Z)); Phosphate; TG(20:3(8Z,11Z,14Z)/24:1(15Z)/18:3(9Z,12Z,15Z)); Water; α-Linolenoyl-CoA